Naphthalene degradation - Herbaspirillum seropedicae Z67
KEGG pathway hsz00626
Organism: Herbaspirillum seropedicae Z67 (Prokaryotes > Bacteria > Betaproteobacteria > Herbaspirillum)
Projected from a reference pathway through KEGG orthologs, so not all of it need apply to this organism.
Class: Metabolism > Xenobiotics biodegradation and metabolism

## Reactions
* 1-Hydroxymethylnaphthalene => 1-Naphthaldehyde. 1-Hydroxymethylnaphthalene + NAD+ <=> 1-Naphthaldehyde + NADH + H+ (R06917, EC 1.1.1.1). Catalysed by S-(hydroxymethyl)glutathione dehydrogenase / alcohol dehydrogenase: ACP92_13600; alcohol dehydrogenase, propanol-preferring: ACP92_04830.
* (2-Naphthyl)methanol => 2-Naphthaldehyde. (2-Naphthyl)methanol + NAD+ <=> 2-Naphthaldehyde + NADH + H+ (R06927, EC 1.1.1.1). Catalysed by S-(hydroxymethyl)glutathione dehydrogenase / alcohol dehydrogenase: ACP92_13600; alcohol dehydrogenase, propanol-preferring: ACP92_04830.
